Histidine metabolism in Bacillus thuringiensis YBT 1518
Subsystem of EMBL GEMs Bacillus thuringiensis YBT 1518, a genome-scale metabolic model of Bacillus thuringiensis YBT 1518. It holds 13 reactions and 14 genes.
The model file names no subsystems; reactions are grouped by the subsystem or pathway that their identifiers have in BiGG, VMH, KEGG or MetaCyc, so a group may be only a fragment of its pathway.

1. Phosphoribosylpyrophosphate synthetase (PRPPS), EC 2.7.6.1
   ATP + Alpha-D-Ribose 5-phosphate <-> AMP + H+ + 5-Phospho-alpha-D-ribose 1-diphosphate  (cytosol)
   Genes: WP_000107420.1

2. ATP phosphoribosyltransferase (ATPPRT), EC 2.4.2.17
   ATP + 5-Phospho-alpha-D-ribose 1-diphosphate -> Diphosphate + 1-(5-Phosphoribosyl)-ATP  (cytosol)
   Genes: WP_001244467.1

3. Phosphoribosyl-ATP pyrophosphatase (PRATPP), EC 3.6.1.31
   H2O + 1-(5-Phosphoribosyl)-ATP -> H+ + Diphosphate + 1-(5-Phosphoribosyl)-AMP  (cytosol)
   Genes: WP_000803964.1 or WP_023521479.1

4. Phosphoribosyl-AMP cyclohydrolase (PRAMPC), EC 3.5.4.19
   H2O + 1-(5-Phosphoribosyl)-AMP -> 1-(5-Phosphoribosyl)-5-[(5-phosphoribosylamino)methylideneamino]imidazole-4-carboxamide  (cytosol)
   Genes: WP_000803964.1

5. 1-(5-phosphoribosyl)-5-[(5-phosphoribosylamino)methylideneamino)imidazole-4-carboxamide isomerase (PRMICI), EC 5.3.1.16
   1-(5-Phosphoribosyl)-5-[(5-phosphoribosylamino)methylideneamino]imidazole-4-carboxamide <-> 5-[(5-phospho-1-deoxyribulos-1-ylamino)methylideneamino]-1-(5-phosphoribosyl)imidazole-4-carboxamide  (cytosol)
   Genes: WP_000402295.1

6. Imidazole-glycerol-3-phosphate synthase (IG3PS), EC 4.1.3.-
   L-Glutamine + 5-[(5-phospho-1-deoxyribulos-1-ylamino)methylideneamino]-1-(5-phosphoribosyl)imidazole-4-carboxamide -> 5-Amino-1-(5-Phospho-D-ribosyl)imidazole-4-carboxamide + D-erythro-1-(Imidazol-4-yl)glycerol 3-phosphate + L-Glutamate + H+  (cytosol)
   Genes: WP_023521478.1 or (WP_000560357.1 and WP_023521478.1)

7. Imidazoleglycerol-phosphate dehydratase (IGPDH), EC 4.2.1.19
   D-erythro-1-(Imidazol-4-yl)glycerol 3-phosphate -> H2O + 3-(Imidazol-4-yl)-2-oxopropyl phosphate  (cytosol)
   Genes: WP_001249954.1

8. Histidinol-phosphate transaminase (HSTPT), EC 2.6.1.9
   L-Glutamate + 3-(Imidazol-4-yl)-2-oxopropyl phosphate -> 2-Oxoglutarate + L-Histidinol phosphate  (cytosol)
   Genes: WP_023522271.1

9. Histidinol-phosphatase (HISTP), EC 3.1.3.15
   H2O + L-Histidinol phosphate -> L-Histidinol + Phosphate  (cytosol)
   Genes: WP_001249954.1

10. Histidinol dehydrogenase (HISTD), EC 1.1.1.23
   H2O + L-Histidinol + 2 Nicotinamide adenine dinucleotide -> 3 H+ + L-Histidine + 2 Nicotinamide adenine dinucleotide - reduced  (cytosol)
   Genes: WP_000692519.1

11. Histidase r (HISDr), EC 4.3.1.3
   L-Histidine -> Ammonium + Urocanate  (cytosol)
   Genes: WP_023522769.1

12. Urocanase (URCN), EC 4.2.1.49
   H2O + Urocanate -> 4-Imidazolone-5-propanoate  (cytosol)
   Genes: WP_023522768.1

13. Imidazolonepropionase (IZPN), EC 3.5.2.7
   H2O + 4-Imidazolone-5-propanoate -> H+ + N-Formimidoyl-L-glutamate  (cytosol)
   Genes: WP_000698297.1 or WP_023523170.1